Path2Models BMID000000142776: Valine, leucine and isoleucine biosynthesis
Organism: Taylorella equigenitalis ATCC 35865
17 reactions and 9 genes.
The model assigns no subsystems; reactions are grouped by the KEGG pathway of their KEGG reaction, so a group may be only a fragment of its pathway. Arrows are two-way because the pipeline did not curate directions.

- NH4(+) + 2-oxobutanoate <-> L-threonine zwitterion in the intracellular. L-threonine ammonia-lyase (2-oxobutanoate-forming) (EC 4.3.1.19), encoded by KUI_0260.
- H2O + citraconate(2-) <-> D-erythro-3-methylmalate(2-) in the intracellular. R03898 (EC 4.2.1.35), encoded by KUI_0877 or KUI_0878.
- NADH(2-) + CO(2) + 2-oxobutanoate <-> D-erythro-3-methylmalate(2-) + NAD(+) in the intracellular. (2R,3S)-3-methylmalate:NAD+ oxidoreductase (EC 1.1.1.85, 1.1.1.n5), encoded by KUI_0876.
- H(+) + NADH(2-) + (2S)-2-isopropyl-3-oxosuccinate(2-) <-> NAD(+) + (2R,3S)-3-isopropylmalate(2-) in the intracellular. 3-Isopropylmalate:NAD+ oxidoreductase (EC 1.1.1.85), encoded by KUI_0876.
- (2R,3S)-3-isopropylmalate(2-) <-> 2-isopropylmaleate(2-) + H2O in the intracellular. 3-Isopropylmalate hydro-lyase (EC 4.2.1.33), encoded by KUI_0877 or KUI_0878.
- (2S)-2-isopropylmalate(2-) <-> 2-isopropylmaleate(2-) + H2O in the intracellular. 2-Isopropylmalate hydro-lyase (EC 4.2.1.33), encoded by KUI_0877 or KUI_0878.
- 3-hydroxy-3-methyl-2-oxobutanoate <-> 2-acetyllactate in the intracellular. 2-Acetolactate methylmutase (EC 1.1.1.86, 5.4.99.3), encoded by KUI_1189.
- H(+) + 2 pyruvate <-> CO(2) + 2-acetyllactate in the intracellular. pyruvate:pyruvate acetaldehydetransferase (decarboxylating) (EC 2.2.1.6, 4.1.3.18), encoded by KUI_1190 or KUI_1191.
- H(+) + 2-oxobutanoate + pyruvate <-> (S)-2-hydroxy-2-ethyl-3-oxobutanoate + CO(2) in the intracellular. pyruvate:2-oxobutanoate acetaldehydetransferase (decarboxylating) (EC 2.2.1.6, 4.1.3.18), encoded by KUI_1190 or KUI_1191.
- (S)-2-hydroxy-2-ethyl-3-oxobutanoate <-> (R)-3-hydroxy-3-methyl-2-oxopentanoate in the intracellular. (S)-2-Aceto-2-hydroxybutanoate:NADP+ oxidoreductase (isomerizing) (EC 1.1.1.86, 5.4.99.3), encoded by KUI_1189.
- H(+) + (R)-3-hydroxy-3-methyl-2-oxopentanoate + NADPH <-> (2R,3R)-2,3-dihydroxy-3-methylpentanoate + NADP(+) in the intracellular. (R)-2,3-Dihydroxy-3-methylpentanoate:NADP+ oxidoreductase (isomerizing) (EC 1.1.1.86), encoded by KUI_1189.
- H2O + (S)-3-methyl-2-oxovalerate <-> (2R,3R)-2,3-dihydroxy-3-methylpentanoate in the intracellular. (R)-2,3-Dihydroxy-3-methylpentanoate hydro-lyase (EC 4.2.1.9), encoded by KUI_0209.
- H(+) + 3-hydroxy-3-methyl-2-oxobutanoate + NADPH <-> NADP(+) + 2,3-dihydroxy-3-methylbutanoate in the intracellular. (R)-2,3-Dihydroxy-3-methylbutanoate:NADP+ oxidoreductase (isomerizing) (EC 1.1.1.86), encoded by KUI_1189.
- 2,3-dihydroxy-3-methylbutanoate <-> H2O + 3-methyl-2-oxobutanoate in the intracellular. 2,3-Dihydroxy-3-methylbutanoate hydro-lyase (EC 4.2.1.9), encoded by KUI_0209.
- H2O + acetyl-CoA(4-) + 3-methyl-2-oxobutanoate <-> H(+) + CoA + (2S)-2-isopropylmalate(2-) in the intracellular. acetyl-CoA:3-methyl-2-oxobutanoate C-acetyltransferase (thioester-hydrolysing, carboxymethyl-forming) (EC 2.3.3.13, 4.1.3.12), encoded by KUI_0024.
- H(+) + (2S)-2-isopropyl-3-oxosuccinate(2-) <-> CO(2) + 4-methyl-2-oxopentanoate in the intracellular. R01652 (EC 1.1.1.85), encoded by KUI_0876.
- H2O + citraconate(2-) <-> D-citramalate(2-) in the intracellular. (R)-2-Methylmalate hydro-lyase (EC 4.2.1.35), encoded by KUI_0877 or KUI_0878.